Transport [c, er] in Saccharomyces cerevisiae S288C
Subsystem of The Consensus Genome-Scale Metabolic Model of Yeast (hongzhonglu/digital_cell_course), a genome-scale metabolic model of Saccharomyces cerevisiae S288C. It holds 27 reactions and 3 genes.

1. 1D-myo-inositol 1-phosphate transport (r_1562)
   1D-myo-inositol 1-phosphate [endoplasmic reticulum] ⇌ 1D-myo-inositol 1-phosphate [cytoplasm]
   MetaNetX MNXR101573

2. ADP transport (r_1645)
   ADP [cytoplasm] ⇌ ADP [endoplasmic reticulum]
   MetaNetX MNXR95484

3. ATP transport (r_1661)
   ATP [cytoplasm] ⇌ ATP [endoplasmic reticulum]
   MetaNetX MNXR96140

4. CO2 transport (r_1691)
   CO2 [cytoplasm] ⇌ CO2 [endoplasmic reticulum]
   MetaNetX MNXR96810

5. coenzyme A transport (r_1698)
   CoA [cytoplasm] ⇌ CoA [endoplasmic reticulum]
   MetaNetX MNXR96815

6. dolichol phosphate transport (r_1748)
   dolichyl phosphate [cytoplasm] ⇌ dolichyl phosphate [endoplasmic reticulum]

7. ergosta-5,6,22,24,(28)-tetraen-3beta-ol transport (r_1754)
   ergosta-5,7,22,24(28)-tetraen-3beta-ol [cytoplasm] ⇌ ergosta-5,7,22,24(28)-tetraen-3beta-ol [endoplasmic reticulum]
   MetaNetX MNXR97951

8. ergosterol transport (r_1758)
   ergosterol [endoplasmic reticulum] ⇌ ergosterol [cytoplasm]
   MetaNetX MNXR97950

9. H+ diffusion (r_1825)
   H+ [cytoplasm] ⇌ H+ [endoplasmic reticulum]
   MetaNetX MNXR100765

10. hexacosanoyl-CoA transport (r_1833)
   hexacosanoyl-CoA [cytoplasm] ⇌ hexacosanoyl-CoA [endoplasmic reticulum]
   MetaNetX MNXR124347

11. mannan transport (r_1932)
   mannan [cytoplasm] ⇌ mannan [endoplasmic reticulum]
   MetaNetX MNXR101396

12. NADP(+) transport (r_1963)
   NADP(+) [cytoplasm] ⇌ NADP(+) [endoplasmic reticulum]
   MetaNetX MNXR101896

13. NADPH transport (r_1964)
   NADPH [cytoplasm] ⇌ NADPH [endoplasmic reticulum]
   MetaNetX MNXR101894

14. O2 transport (r_1977)
   oxygen [cytoplasm] ⇌ oxygen [endoplasmic reticulum]
   MetaNetX MNXR102090

15. palmitoyl-CoA transport (r_1995)
   palmitoyl-CoA [cytoplasm] ⇌ palmitoyl-CoA [endoplasmic reticulum]
   MetaNetX MNXR103046

16. squalene transport (r_2053)
   squalene [cytoplasm] ⇌ squalene [endoplasmic reticulum]
   MetaNetX MNXR104530

17. squalene-2,3-epoxide transport (r_2054)
   (S)-2,3-epoxysqualene [endoplasmic reticulum] ⇌ (S)-2,3-epoxysqualene [cytoplasm]
   MetaNetX MNXR104505

18. tetracosanoyl-CoA transport (r_2063)
   tetracosanoyl-CoA [cytoplasm] ⇌ tetracosanoyl-CoA [endoplasmic reticulum]
   MetaNetX MNXR137463

19. water diffusion (r_2094)
   H2O [cytoplasm] ⇌ H2O [endoplasmic reticulum]
   Genes: AQY2 [YLL052C] or AQY1 [YPR192W]
   MetaNetX MNXR98641

20. long-chain base transport (r_4055)
   long-chain base backbone [endoplasmic reticulum] → long-chain base backbone [cytoplasm]
   Note: pseudo-reaction part of the SLIMEr formalism (PR #112); units in mg/gDWh

21. long-chain base phosphate transport (r_4056)
   long-chain base phosphate backbone [endoplasmic reticulum] → long-chain base phosphate backbone [cytoplasm]
   Note: pseudo-reaction part of the SLIMEr formalism (PR #112); units in mg/gDWh

22. Manganese-transporting ATPase 1 (EC 3.6.3.-) (r_4181)
   ATP [cytoplasm] + H2O [cytoplasm] + Mn(2+) [cytoplasm] ⇌ ADP [cytoplasm] + H+ [cytoplasm] + phosphate [cytoplasm] + Mn(2+) [endoplasmic reticulum]
   Genes: SPF1 [YEL031W]
   Note: added after new annotation (PR #142)

23. acetate transport (r_4602)
   acetate [cytoplasm] ⇌ acetate [endoplasmic reticulum]
   MetaNetX MNXR95431
   Note: added after Gapfilling (PR #185); rhea:27814; unknown transporter

24. O-phosphoethanolamine transport (r_4606)
   H+ [cytoplasm] + O-phosphoethanolamine [cytoplasm] ⇌ H+ [endoplasmic reticulum] + O-phosphoethanolamine [endoplasmic reticulum]
   MetaNetX MNXR135002
   Note: added after Gapfilling (PR #185); seed:rxn05716; unknown transporter

25. UMP transport (r_4616)
   UMP [cytoplasm] ⇌ UMP [endoplasmic reticulum]
   MetaNetX MNXR105127
   Note: added after Gapfilling (PR #185); rhea:27926; unknown transporter

26. glutathione transport (r_4618)
   glutathione [cytoplasm] ⇌ glutathione [endoplasmic reticulum]
   MetaNetX MNXR100449
   Note: added after Gapfilling (PR #185); seed:rxn08677; unknown transporter

27. UDP-D-glucose transport (r_4627)
   UDP-D-glucose [cytoplasm] ⇌ UDP-D-glucose [endoplasmic reticulum]
   MetaNetX MNXR105071
   Note: added after Gapfilling (PR #185); seed:rxn09353; unknown transporter